Urea cycle in Salmonella enterica subsp enterica serovar Montevideo str 29N
Subsystem of AGORA2 Salmonella enterica subsp enterica serovar Montevideo str 29N, a genome-scale metabolic model of Salmonella enterica subsp enterica serovar Montevideo str 29N, version 2.01. It holds 8 reactions and 20 genes.

- Acetyl-CoA + L-glutamate -> N-acetyl-L-glutamate(2-) + CoA + H+ in the cytosol. N-acetylglutamate synthase (EC 2.3.1.1), encoded by 763920.3.600_1.peg.
- N(2)-acetyl-L-ornithine + H2O <-> Acetate + Ornithine in the cytosol. Acetylornithine deacetylase, reversible (EC 3.5.1.14, 3.5.1.16), encoded by 763920.3.1567_14.peg or 763920.3.3357_10.peg or 763920.3.3806_8.peg.
- L-arginine + Glycine <-> guanidinoacetic acid + Ornithine in the cytosol. Glycine Amidinotransferase, Cytosolic (EC 2.1.4.1), encoded by SEEM29N_RS23755 or WP_000130179.1 or SEEM29N_RS42995 or SEEM29N_RS33295.
- Carbamoyl phosphate + Ornithine <-> L-citrulline + H+ + phosphate in the cytosol. ornithine carbamoyltransferase (EC 2.1.3.3), encoded by 763920.3.4028_21.peg or 763920.3.4034_21.peg.
- H+ + Ornithine -> CO2 + Putrescine in the cytosol. Ornithine Decarboxylase (EC 4.1.1.17), encoded by (SEEM29N_RS26730 or WP_001292402.1 or WP_000839719.1 or SEEM29N_RS41040) or (WP_000132314.1 or SEEM29N_RS39720 or WP_000056588.1 or SEEM29N_RS26240).
- S-Adenosylmethioninamine + Putrescine -> 5-Methylthioadenosine + H+ + Spermidine in the cytosol. Spermidine Synthase (EC 2.5.1.16), encoded by SEEM29N_RS43770.
- 2-acetamido-5-oxopentanoate + NADP+ + phosphate <-> N-acetyl-L-gamma-glutamyl phosphate(3-) + H+ + NADPH in the cytosol. N-acetyl-g-glutamyl-phosphate reductase (EC 1.2.1.38), encoded by 763920.3.136.peg.
- L-Glutamate 5-semialdehyde -> 1-Pyrroline-5-carboxylate + H2O + H+ in the cytosol. L-Glutamate 5-Semialdehyde Dehydratase (Spontaneous), no gene assigned.

Genes: 763920.3.600_1.peg, 763920.3.1567_14.peg, 763920.3.3357_10.peg, 763920.3.3806_8.peg, 763920.3.136.peg, SEEM29N_RS23755, WP_000130179.1, SEEM29N_RS42995, SEEM29N_RS33295, 763920.3.4028_21.peg, 763920.3.4034_21.peg, SEEM29N_RS26730, WP_001292402.1, WP_000839719.1, SEEM29N_RS41040, WP_000132314.1, SEEM29N_RS39720, WP_000056588.1, SEEM29N_RS26240, SEEM29N_RS43770